One subsystem of 511145.12.PATRIC.KEGGprot.bhi (csbl/cdifficile_diet_interactions), a genome-scale metabolic model of an organism or community that the file does not name: 4 reactions and 5 genes.
The model file names no subsystems; reactions are grouped by the subsystem or pathway that their identifiers have in BiGG, VMH, KEGG or MetaCyc, so a group may be only a fragment of its pathway.
Identifiers like eco:b2342 are KEGG genes, often of other species, which seem to stand in for this genome's matching genes.

1. 7-methyl-3-oxo-6-octenoyl-CoA:acetyl-CoA C-acyltransferase, EC 2.3.1.-, 2.3.1.16
   7-Methyl-3-oxo-6-octenoyl-CoA + CoA <=> 5-Methylhex-4-enoyl-CoA + Acetyl-CoA  (cytosol)
   Genes: eco:b2342 or eco:b3845

2. 3-methylcrotonyl-CoA:acetyl-CoA C-acyltransferase, EC 2.3.1.-, 2.3.1.16
   5-Methyl-3-oxo-4-hexenoyl-CoA + CoA <=> Acetyl-CoA + Dimethylacryloyl-CoA  (cytosol)
   Genes: eco:b2342 or eco:b3845

3. 3-hydroxy-5-methylhex-4-enoyl-CoA hydro-lyase, EC 4.2.1.-, 4.2.1.17
   (2E)-5-Methylhexa-2,4-dienoyl-CoA + H2O <=> 3-Hydroxy-5-methylhex-4-enoyl-CoA  (cytosol)
   Genes: eco:b3846 or eco:b2341 or eco:b1393

4. 3-hydroxy-5-methylhex-4-enoyl-CoA:NAD+ oxidoreductase, EC 1.1.1.35
   3-Hydroxy-5-methylhex-4-enoyl-CoA + NAD <=> 5-Methyl-3-oxo-4-hexenoyl-CoA + NADH + H+  (cytosol)
   Genes: eco:b3846 or eco:b2341

Genes: eco:b2342, eco:b3845, eco:b3846, eco:b2341, eco:b1393

Subsystem: Geraniol degradation